One subsystem of MEintmetabat1363Balanced (celawson87/reverseEcology), a genome-scale metabolic model of an organism or community that the file does not name: 6 reactions and 6 genes.

1. L-Histidinol-phosphate phosphohydrolase, EC 3.1.3.15
   H2O + L-histidinol-phosphate => H+ + Phosphate + L-Histidinol  (cytoplasm)
   Genes: kb|g.236098.CDS.875

2. L-Histidinol:NAD+ oxidoreductase, EC 1.1.1.23
   NAD + L-Histidinol <=> H+ + NADH + L-Histidinal  (cytoplasm)
   Genes: kb|g.236098.CDS.622

3. L-Histidinal:NAD+ oxidoreductase, EC 1.1.1.23
   NAD + H2O + L-Histidinal => 2 H+ + NADH + L-Histidine  (cytoplasm)
   Genes: kb|g.236098.CDS.622

4. D-erythro-1-(Imidazol-4-yl)glycerol 3-phosphate hydro-lyase, EC 4.2.1.19
   D-erythro-imidazol-glycerol-phosphate => H2O + imidazole acetol-phosphate  (cytoplasm)
   Genes: kb|g.236098.CDS.620

5. 1-(5-Phospho-D-ribosyl)-ATP:pyrophosphate phosphoribosyl-transferase, EC 2.4.2.17
   PPi + Phosphoribosyl-ATP => ATP + PRPP  (cytoplasm)
   Genes: kb|g.236098.CDS.786

6. Imidazole-glycerol-3-phosphate synthase, EC 2.4.2.-, 4.1.3.-, 4.3.2.10
   H+ + L-Glutamate + AICAR + D-erythro-imidazol-glycerol-phosphate => L-Glutamine + phosphoribulosylformimino-AICAR-phosphate  (cytoplasm)
   Genes: kb|g.236098.CDS.617 and kb|g.236098.CDS.619

Genes: kb|g.236098.CDS.875, kb|g.236098.CDS.622, kb|g.236098.CDS.620, kb|g.236098.CDS.786, kb|g.236098.CDS.617, kb|g.236098.CDS.619

Subsystem: Histidine Biosynthesis